One subsystem of ReBMSucc (HelgeMonsson/MasterThesis), a genome-scale metabolic model of Escherichia coli str. K-12 substr. MG1655: 20 reactions and 26 genes.
The model file names no subsystems; reactions are grouped by the subsystem or pathway that their identifiers have in BiGG, VMH, KEGG or MetaCyc, so a group may be only a fragment of its pathway.

1. Aspartate kinase, EC 2.7.2.4
   L-Aspartate + ATP <-> 4-Phospho-L-aspartate + ADP  (cytosol)
   Genes: thrA [b0002] or metL [b3940] or lysC [b4024]

2. Aspartate-semialdehyde dehydrogenase, EC 1.2.1.11
   L-Aspartate 4-semialdehyde + NADP+ + Phosphate <-> 4-Phospho-L-aspartate + H+ + NADPH  (cytosol)
   Genes: asd [b3433]

3. L-allo-threonine dehydrogenase, EC 1.1.1.381
   L-Allo-threonine + NADP+ <-> L-2-Amino-3-oxobutanoate + H+ + NADPH  (cytosol)
   Genes: ydfG [b1539]

4. L-2-amino-3-oxobutanoate decarboxylation (spontaneous), EC 1.1.1.381
   L-2-Amino-3-oxobutanoate + H+ -> Aminoacetone + CO2  (cytosol)
   Genes: none (spontaneous)

5. Aminopropanol dehydrogenase reversible, EC 1.1.1.75, 2.3.1.37
   Aminoacetone + H+ + NADH <-> 1-Aminopropan-2-ol + NAD+  (cytosol)
   Genes: gldA [b3945]

6. Homoserine dehydrogenase (NADPH), EC 1.1.1.3
   L-Homoserine + NADP+ <-> L-Aspartate 4-semialdehyde + H+ + NADPH  (cytosol)
   Genes: metL [b3940] or thrA [b0002]

7. Dihydrodipicolinate synthase
   L-Aspartate 4-semialdehyde + Pyruvate -> 2,3-Dihydrodipicolinate + 2 H2O + H+  (cytosol)
   Genes: dapA [b2478]

8. Dihydrodipicolinate reductase (NADPH), EC 1.3.1.26
   2,3-Dihydrodipicolinate + H+ + NADPH -> NADP+ + 2,3,4,5-Tetrahydrodipicolinate  (cytosol)
   Genes: dapB [b0031]

9. Tetrahydrodipicolinate succinylase, EC 2.3.1.117
   H2O + Succinyl-CoA + 2,3,4,5-Tetrahydrodipicolinate -> CoA + N-Succinyl-2-L-amino-6-oxoheptanedioate  (cytosol)
   Genes: dapD [b0166]

10. Succinyldiaminopimelate transaminase, EC 2.6.1.17
   2-Oxoglutarate + N-Succinyl-LL-2,6-diaminoheptanedioate <-> L-Glutamate + N-Succinyl-2-L-amino-6-oxoheptanedioate  (cytosol)
   Genes: argD [b3359] or puuE [b1302] or astC [b1748] or gabT [b2662] or serC [b0907]

11. Homoserine kinase, EC 2.7.1.39
   ATP + L-Homoserine -> ADP + H+ + O-Phospho-L-homoserine  (cytosol)
   Genes: thrB [b0003]

12. Threonine synthase, EC 4.2.3.1
   H2O + O-Phospho-L-homoserine -> Phosphate + L-Threonine  (cytosol)
   Genes: thrC [b0004]

13. Threonine aldolase, EC 4.1.2.48, 4.1.2.5
   L-Threonine -> Acetaldehyde + Glycine  (cytosol)
   Genes: glyA [b2551] or ltaE [b0870]

14. Phospho-L-threonine phosphatase (periplasmic), EC 3.1.3
   H2O + L-Threonine O-3-phosphate -> Phosphate + L-Threonine  (periplasm)
   Genes: aphA [b4055] or phoA [b0383]

15. Succinyl-diaminopimelate desuccinylase, EC 3.5.1.18
   H2O + N-Succinyl-LL-2,6-diaminoheptanedioate -> LL-2,6-Diaminoheptanedioate + Succinate  (cytosol)
   Genes: dapE [b2472]

16. Diaminopimelate epimerase, EC 5.1.1.7
   LL-2,6-Diaminoheptanedioate <-> Meso-2,6-Diaminoheptanedioate  (cytosol)
   Genes: dapF [b3809]

17. Diaminopimelate decarboxylase, EC 4.1.1.20
   Meso-2,6-Diaminoheptanedioate + H+ -> CO2 + L-Lysine  (cytosol)
   Genes: lysA [b2838]

18. Lysine 2,3-aminomutase, EC 5.4.3.2
   L-Lysine <-> (3S)-3,6-Diaminohexanoate  (cytosol)
   Genes: epmB [b4146]

19. Lysine decarboxylase, EC 4.1.1.18
   H+ + L-Lysine -> 1,5-Diaminopentane + CO2  (cytosol)
   Genes: ldcC [b0186] or cadA [b4131]

20. L-allo-Threonine Aldolase
   L-Allo-threonine -> Acetaldehyde + Glycine  (cytosol)
   Genes: glyA [b2551] or ltaE [b0870]

Subsystem: Threonine and Lysine Metabolism